NT5009 (franciscozorrilla/melanie_screen_GEMs): Transport, Outer Membrane
Organism: an organism or community that the file does not name
17 reactions and 2 genes.
The model file names no subsystems; reactions are grouped by the subsystem or pathway that their identifiers have in BiGG, VMH, KEGG or MetaCyc, so a group may be only a fragment of its pathway.

1. 1,4-alpha-D-glucan transport via diffusion (extracellular to periplasm) irreversible (14GLUCANtexi), EC 2.4.1.161
   1,4-alpha-D-glucan [extracellular space] → 1,4-alpha-D-glucan [periplasm]

2. 3-methylbutanoic acid transport via diffusion (extracellular to periplasm) (3MBtex)
   3-Methylbutanoic acid [extracellular space] ⇌ 3-Methylbutanoic acid [periplasm]
   Genes: CP001107_1_1577

3. 3OXOADPt LPAREN ex RPAREN (3OXOADPt_ex)
   3-Oxoadipate [extracellular space] ⇌ 3-Oxoadipate [periplasm]

4. 4-hydroxybenzaldehyde transport via diffusion (extracellular to periplasm) (4HBALDtex)
   4-Hydroxybenzaldehyde [extracellular space] ⇌ 4-Hydroxybenzaldehyde [periplasm]
   Genes: CP001107_1_1577

5. 4-Hydroxybenzoate transport (extracellular) (4HBZtex)
   4-Hydroxybenzoate [extracellular space] ⇌ 4-Hydroxybenzoate [periplasm]
   Genes: CP001107_1_1577

6. Arsenate transporter (extracellular to periplasm) (ASO4tex)
   Arsenate [extracellular space] ⇌ Arsenate [periplasm]
   Genes: CP001107_1_1577

7. Butanol transport via diffusion (extracellular to periplasm) (BTOHtex)
   Butanol [extracellular space] ⇌ Butanol [periplasm]
   Genes: CP001107_1_1577

8. Cromate transport via diffusion (extracellular to periplasm) (CRO4tex)
   Chromate [extracellular space] ⇌ Chromate [periplasm]
   Genes: CP001107_1_1577

9. Guanine transport via diffusion (extracellular to periplasm) (GUAtex)
   Guanine [extracellular space] ⇌ Guanine [periplasm]
   Genes: CP001107_1_1577

10. Bicarbonate transport via diffusion (extracellular to periplasm) (HCO3tex)
   Bicarbonate [extracellular space] ⇌ Bicarbonate [periplasm]

11. 4-hydroxyphenylacetate transport via diffusion (extracellular to periplasm) (HPAtex)
   4-Hydroxyphenylacetate [extracellular space] ⇌ 4-Hydroxyphenylacetate [periplasm]
   Genes: CP001107_1_2556

12. MaltoseMaltotriose transport via diffusion (extracellular to periplasm) irreversible (MALTtexi)
   Maltose [extracellular space] → Maltose [periplasm]

13. Nitrogen exchange, diffusion (extra-organism to periplasm) (N2tex)
   Nitrogen [extracellular space] ⇌ Nitrogen [periplasm]
   Genes: CP001107_1_1577

14. Oxalate:Formate antiporter (extracellular to periplasm) (OXFOtex)
   Oxalate [extracellular space] ⇌ Oxalate [periplasm]
   Genes: CP001107_1_1577

15. Protoheme transport irreversible out via diffusion (periplasm to extracellular) (PHEMEtiex)
   Protoheme [periplasm] → Protoheme [extracellular space]

16. Salmochelin S4 Fe III transport via ton system extracellular (SALCHS4FEtonex)
   H+ [periplasm] + Salmochelin-S4-Fe-III [extracellular space] → H+ [cytosol] + Salmochelin-S4-Fe-III [periplasm]

17. Toluene  outer membrane porin transport (TOLtex)
   Toluene [extracellular space] ⇌ Toluene [periplasm]
   Genes: CP001107_1_1577

Genes: CP001107_1_1577, CP001107_1_2556